One subsystem of 2702.498 (emmamglass/bacterialvaginosis_interactions), a genome-scale metabolic model of Gardnerella vaginalis: 11 reactions and 17 genes.
The model file names no subsystems; reactions are grouped by the subsystem or pathway that their identifiers have in BiGG, VMH, KEGG or MetaCyc, so a group may be only a fragment of its pathway.
The model names genes by KEGG entries, such as gvh:HMPREF9231_0963. These are probably homologs, not this organism's own genes.

reaction | equation | compartment | EC | gene rule | PMID
ARGSS | L-Aspartate + Citrulline + ATP => L-Argininosuccinate + PPi + AMP + 2 H+ | cytosol | 6.3.4.5 | gvh:HMPREF9231_0963 | -
2-(Nomega-L-arginino)succinate arginine-lyase (fumarate-forming) | L-Argininosuccinate <=> L-Arginine + Fumarate | cytosol | 4.3.2.1 | gva:HMPREF0424_0675 | -
Aspartate Racemase | L-Aspartate <=> D-Aspartate | cytosol | 5.1.1.13 | gva:HMPREF0424_0465 | -
AS | H2O + ATP + L-Aspartate + L-Glutamine => L-Asparagine + PPi + AMP + L-Glutamate + 2 H+ | cytosol | 6.3.5.4 | gva:HMPREF0424_0474 or mer:MMINT_07720 | -
2-oxoglutarate-glutamate aminotransferase | 2-Oxoglutarate + L-Aspartate <=> Oxaloacetate + L-Glutamate | cytosol | 2.6.1.1 | gva:HMPREF0424_1220 | -
ALT | 2-Oxoglutarate + L-Alanine <=> Pyruvate + L-Glutamate | cytosol | 2.6.1.2 | gva:HMPREF0424_1311 or gva:HMPREF0424_0819 | -
Glutamate-Ammonia Ligase | ATP + NH3 + L-Glutamate => ADP + Phosphate + L-Glutamine + H+ | cytosol | 6.3.1.2 | gvg:HMPREF0421_20432 or gva:HMPREF0424_1112 or gva:HMPREF0424_1140 | -
GOGAT | NADP + 2 L-Glutamate <=> NADPH + 2-Oxoglutarate + L-Glutamine + H+ | cytosol | 1.4.1.13 | evi:Echvi_1243 or abat:CFX1CAM_1628 | -
Glutamate Dehydrogenase 2 | H2O + NADP + L-Glutamate <=> NADPH + NH3 + 2-Oxoglutarate + H+ | cytosol | 1.4.1.3, 1.4.1.4 | evi:Echvi_1243 or abat:CFX1CAM_1628 | -
GLUN | H2O + L-Glutamine => NH3 + L-Glutamate | cytosol | 3.5.1.2, 3.5.1.38, 6.3.5.4 | gva:HMPREF0424_0918 or haxi:HAALTHF_04080n or gva:HMPREF0424_0917 | -
Glucosamine--Fructose-6-Phosphate Aminotransferase (Isomerizing) | L-Glutamine + D-fructose-6-phosphate <=> L-Glutamate + D-Glucosamine phosphate | cytosol | 2.6.1.16 | gva:HMPREF0424_1065 | -

Genes: gvh:HMPREF9231_0963, gva:HMPREF0424_0474, mer:MMINT_07720, gva:HMPREF0424_1220, gva:HMPREF0424_1311, gva:HMPREF0424_0819, gvg:HMPREF0421_20432, gva:HMPREF0424_1112, gva:HMPREF0424_1140, evi:Echvi_1243, abat:CFX1CAM_1628, gva:HMPREF0424_0465, gva:HMPREF0424_0675, gva:HMPREF0424_0918, haxi:HAALTHF_04080n, gva:HMPREF0424_0917, gva:HMPREF0424_1065

Subsystem: Alanine, aspartate and glutamate metabolism